Core_model_1_0_0_alpha (Subasree514/Flux_Simulations): sucrose degradation III (sucrose invertase)
Organism: an organism or community that the file does not name
10 reactions.

1. 3.2.1.48-RXN:NIL (3.2.1.48_RXN_c), EC 3.2.1.26
   H2O + Sucrose => beta-D-Glucose + FRU  (cytoplasm)

2. FRUCTOKINASE-RXN:Fructokinase (FRUCTOKINASE_RXN_c), EC 2.7.1.4
   ATP + FRU => H+ + FRUCTOSE-6P + ADP  (cytoplasm)

3. PGLUCISOM-RXN:Glucose-6-phosphate isomerase (PGLUCISOM_RXN_c), EC 5.3.1.9
   GLC-6-P <=> FRUCTOSE-6P  (cytoplasm)

4. 3.2.1.48-RXN:NIL (3.2.1.48_RXN_v), EC 3.2.1.26
   H2O + Sucrose => FRU + beta-D-Glucose  (vacuole)

5. GLUC1PURIDYLTRANS-RXN:UTP--glucose-1-phosphate uridylyltransferase (GLUC1PURIDYLTRANS_RXN_c), EC 2.7.7.9
   UTP + H+ + GLC-1-P <=> PPi + UDP_GLUCOSE  (cytoplasm)

6. PHOSPHOGLUCMUT-RXN:|Phosphoglucomutase| (PHOSPHOGLUCMUT_RXN_c), EC 5.4.2.2
   GLC-1-P <=> GLC-6-P  (cytoplasm)

7. PHOSPHOGLUCMUT-RXN:|Phosphoglucomutase| (PHOSPHOGLUCMUT_RXN_p), EC 5.4.2.2
   GLC-1-P <=> GLC-6-P  (plastid)

8. PGLUCISOM-RXN:Glucose-6-phosphate isomerase (PGLUCISOM_RXN_p), EC 5.3.1.9
   GLC-6-P <=> FRUCTOSE-6P  (plastid)

9. RXN-1781 (RXN_1781_v)
   Sucrose => beta-D-Glucose + FRUCTAN  (vacuole)

10. SUCROSE-SYNTHASE-RXN:Sucrose synthase (SUCROSE_SYNTHASE_RXN_c), EC 2.4.1.13
   Sucrose + UDP + H+ => UDP_GLUCOSE + FRU  (cytoplasm)